657318.4 (emmamglass/PATHGENN): Fatty acid elongation
Organism: Agathobacter rectalis DSM 17629
8 reactions and 3 genes.
The model file names no subsystems; reactions are grouped by the subsystem or pathway that their identifiers have in BiGG, VMH, KEGG or MetaCyc, so a group may be only a fragment of its pathway.
Identifiers like ere:EUBREC_0733 are KEGG genes, often of other species, which seem to stand in for this genome's matching genes.

reaction | equation | compartment | EC | gene rule | PMID
Acetyl-Coa C-Acyltransferase, Putative / 3-Ketoacyl-Coa Thiolase, Putative | Butyryl-CoA + Acetyl-CoA ⇌ 3-Oxohexanoyl-CoA + CoA | cytosol | 2.3.1.16, 2.3.1.9 | ere:EUBREC_0733 | -
3-Hydroxyacyl-Coa Dehydrogenase (C6:0) | NADH + H+ + 3-Oxohexanoyl-CoA ⇌ (S)-Hydroxyhexanoyl-CoA + NAD | cytosol | 1.1.1.211, 1.1.1.35 | cagg:HYG79_00850 | -
Palmitoyl-Coa Deacylase | Palmitoyl-CoA + H2O → Palmitate + CoA + H+ | cytosol | 3.1.2.2, 3.1.2.22 | dwd:DSCW_13940 | -
3-Hydroxyacyl-Coa Dehydrogenase (C16:0) | 3-Oxopalmitoyl-CoA + NADH + H+ ⇌ (S)-3-Hydroxyhexadecanoyl-CoA + NAD | cytosol | 1.1.1.211, 1.1.1.35 | cagg:HYG79_00850 | -
3-Hydroxyacyl-Coa Dehydrogenase (C8:0) | 3-Oxooctanoyl-CoA + NADH + H+ ⇌ (S)-Hydroxyoctanoyl-CoA + NAD | cytosol | 1.1.1.211, 1.1.1.35 | cagg:HYG79_00850 | -
3-Hydroxyacyl-Coa Dehydrogenase (C10:0) | 3-Oxodecanoyl-CoA + NADH + H+ ⇌ (S)-Hydroxydecanoyl-CoA + NAD | cytosol | 1.1.1.211, 1.1.1.35 | cagg:HYG79_00850 | -
3-Hydroxyacyl-Coa Dehydrogenase (C12:0) | 3-Oxododecanoyl-CoA + NADH + H+ ⇌ (S)-3-Hydroxydodecanoyl-CoA + NAD | cytosol | 1.1.1.211, 1.1.1.35 | cagg:HYG79_00850 | -
3-Hydroxyacyl-Coa Dehydrogenase (C14:0) | 3-Oxotetradecanoyl-CoA + NADH + H+ ⇌ (S)-3-Hydroxytetradecanoyl-CoA + NAD | cytosol | 1.1.1.211, 1.1.1.35 | cagg:HYG79_00850 | -

Genes: ere:EUBREC_0733, dwd:DSCW_13940, cagg:HYG79_00850